One subsystem of ecModel_batch (SysBioChalmers/EnzymeConstrained_humanModels), a genome-scale metabolic model of Homo sapiens: 470 reactions and 4 genes (part 2 of 2).

- 0.0095785 prot_O60488 [extracellular] + pmet_HMR_0323_REV [cytosol] => (11Z)-docosenoyl-CoA [cytosol] + AMP [cytosol] + PPi [cytosol]. (reversible) (No1), encoded by ACSL4.
- 0.0095785 prot_O95573 [extracellular] + pmet_HMR_0323_REV [cytosol] => (11Z)-docosenoyl-CoA [cytosol] + AMP [cytosol] + PPi [cytosol]. (reversible) (No2), encoded by ACSL3.
- 0.0095785 prot_P33121 [extracellular] + pmet_HMR_0323_REV [cytosol] => (11Z)-docosenoyl-CoA [cytosol] + AMP [cytosol] + PPi [cytosol]. (reversible) (No3), encoded by ACSL1.
- 0.00023148 prot_O95573 [extracellular] + pmet_HMR_0323 [cytosol] => ATP [cytosol] + cis-cetoleic acid [cytosol] + CoA [cytosol]. (No2), encoded by ACSL3.
- 0.00023148 prot_P33121 [extracellular] + pmet_HMR_0323 [cytosol] => ATP [cytosol] + cis-cetoleic acid [cytosol] + CoA [cytosol]. (No3), encoded by ACSL1.
- AMP + PPi + tricosanoyl-CoA => pmet_HMR_0327 in the cytosol. (arm), encoded by ACSL4 or ACSL3 or ACSL1.
- 0.00023148 prot_O60488 [extracellular] + pmet_HMR_0327 [cytosol] => ATP [cytosol] + CoA [cytosol] + tricosanoic acid [cytosol]. (No1), encoded by ACSL4.
- ATP + CoA + tricosanoic acid => pmet_HMR_0327_REV in the cytosol. (reversible) (arm), encoded by ACSL4 or ACSL3 or ACSL1.
- 0.0095785 prot_O60488 [extracellular] + pmet_HMR_0327_REV [cytosol] => AMP [cytosol] + PPi [cytosol] + tricosanoyl-CoA [cytosol]. (reversible) (No1), encoded by ACSL4.
- 0.0095785 prot_O95573 [extracellular] + pmet_HMR_0327_REV [cytosol] => AMP [cytosol] + PPi [cytosol] + tricosanoyl-CoA [cytosol]. (reversible) (No2), encoded by ACSL3.
- 0.0095785 prot_P33121 [extracellular] + pmet_HMR_0327_REV [cytosol] => AMP [cytosol] + PPi [cytosol] + tricosanoyl-CoA [cytosol]. (reversible) (No3), encoded by ACSL1.
- 0.00023148 prot_O95573 [extracellular] + pmet_HMR_0327 [cytosol] => ATP [cytosol] + CoA [cytosol] + tricosanoic acid [cytosol]. (No2), encoded by ACSL3.
- 0.00023148 prot_P33121 [extracellular] + pmet_HMR_0327 [cytosol] => ATP [cytosol] + CoA [cytosol] + tricosanoic acid [cytosol]. (No3), encoded by ACSL1.
- AMP + PPi + tetracosanoyl-CoA => pmet_HMR_0331 in the cytosol. (arm), encoded by ACSL4 or ACSL3 or ACSL1.
- 0.00023148 prot_O60488 [extracellular] + pmet_HMR_0331 [cytosol] => ATP [cytosol] + CoA [cytosol] + lignocerate [cytosol]. (No1), encoded by ACSL4.
- ATP + CoA + lignocerate => pmet_HMR_0331_REV in the cytosol. (reversible) (arm), encoded by ACSL4 or ACSL3 or ACSL1.
- 0.0095785 prot_O60488 [extracellular] + pmet_HMR_0331_REV [cytosol] => AMP [cytosol] + PPi [cytosol] + tetracosanoyl-CoA [cytosol]. (reversible) (No1), encoded by ACSL4.
- 0.0095785 prot_O95573 [extracellular] + pmet_HMR_0331_REV [cytosol] => AMP [cytosol] + PPi [cytosol] + tetracosanoyl-CoA [cytosol]. (reversible) (No2), encoded by ACSL3.
- 0.0095785 prot_P33121 [extracellular] + pmet_HMR_0331_REV [cytosol] => AMP [cytosol] + PPi [cytosol] + tetracosanoyl-CoA [cytosol]. (reversible) (No3), encoded by ACSL1.
- 0.00023148 prot_O95573 [extracellular] + pmet_HMR_0331 [cytosol] => ATP [cytosol] + CoA [cytosol] + lignocerate [cytosol]. (No2), encoded by ACSL3.
- 0.00023148 prot_P33121 [extracellular] + pmet_HMR_0331 [cytosol] => ATP [cytosol] + CoA [cytosol] + lignocerate [cytosol]. (No3), encoded by ACSL1.
- (15Z)-tetracosenoyl-CoA + AMP + PPi => pmet_HMR_0337 in the cytosol. (arm), encoded by ACSL4 or ACSL3 or ACSL1.
- 0.00023148 prot_O60488 [extracellular] + pmet_HMR_0337 [cytosol] => ATP [cytosol] + CoA [cytosol] + nervonic acid [cytosol]. (No1), encoded by ACSL4.
- ATP + CoA + nervonic acid => pmet_HMR_0337_REV in the cytosol. (reversible) (arm), encoded by ACSL4 or ACSL3 or ACSL1.
- 0.0095785 prot_O60488 [extracellular] + pmet_HMR_0337_REV [cytosol] => (15Z)-tetracosenoyl-CoA [cytosol] + AMP [cytosol] + PPi [cytosol]. (reversible) (No1), encoded by ACSL4.
- 0.0095785 prot_O95573 [extracellular] + pmet_HMR_0337_REV [cytosol] => (15Z)-tetracosenoyl-CoA [cytosol] + AMP [cytosol] + PPi [cytosol]. (reversible) (No2), encoded by ACSL3.
- 0.0095785 prot_P33121 [extracellular] + pmet_HMR_0337_REV [cytosol] => (15Z)-tetracosenoyl-CoA [cytosol] + AMP [cytosol] + PPi [cytosol]. (reversible) (No3), encoded by ACSL1.
- 0.00023148 prot_O95573 [extracellular] + pmet_HMR_0337 [cytosol] => ATP [cytosol] + CoA [cytosol] + nervonic acid [cytosol]. (No2), encoded by ACSL3.
- 0.00023148 prot_P33121 [extracellular] + pmet_HMR_0337 [cytosol] => ATP [cytosol] + CoA [cytosol] + nervonic acid [cytosol]. (No3), encoded by ACSL1.
- AMP + hexacosanoyl-CoA + PPi => pmet_HMR_0341 in the cytosol. (arm), encoded by ACSL4 or ACSL3 or ACSL1.
- 0.00023148 prot_O60488 [extracellular] + pmet_HMR_0341 [cytosol] => ATP [cytosol] + cerotic acid [cytosol] + CoA [cytosol]. (No1), encoded by ACSL4.
- ATP + cerotic acid + CoA => pmet_HMR_0341_REV in the cytosol. (reversible) (arm), encoded by ACSL4 or ACSL3 or ACSL1.
- 0.0095785 prot_O60488 [extracellular] + pmet_HMR_0341_REV [cytosol] => AMP [cytosol] + hexacosanoyl-CoA [cytosol] + PPi [cytosol]. (reversible) (No1), encoded by ACSL4.
- 0.0095785 prot_O95573 [extracellular] + pmet_HMR_0341_REV [cytosol] => AMP [cytosol] + hexacosanoyl-CoA [cytosol] + PPi [cytosol]. (reversible) (No2), encoded by ACSL3.
- 0.0095785 prot_P33121 [extracellular] + pmet_HMR_0341_REV [cytosol] => AMP [cytosol] + hexacosanoyl-CoA [cytosol] + PPi [cytosol]. (reversible) (No3), encoded by ACSL1.
- 0.00023148 prot_O95573 [extracellular] + pmet_HMR_0341 [cytosol] => ATP [cytosol] + cerotic acid [cytosol] + CoA [cytosol]. (No2), encoded by ACSL3.
- 0.00023148 prot_P33121 [extracellular] + pmet_HMR_0341 [cytosol] => ATP [cytosol] + cerotic acid [cytosol] + CoA [cytosol]. (No3), encoded by ACSL1.
- AMP + hexacosenoyl-CoA + PPi => pmet_HMR_0345 in the cytosol. (arm), encoded by ACSL4 or ACSL3 or ACSL1.
- 0.00023148 prot_O60488 [extracellular] + pmet_HMR_0345 [cytosol] => ATP [cytosol] + CoA [cytosol] + ximenic acid [cytosol]. (No1), encoded by ACSL4.
- ATP + CoA + ximenic acid => pmet_HMR_0345_REV in the cytosol. (reversible) (arm), encoded by ACSL4 or ACSL3 or ACSL1.
- 0.0095785 prot_O60488 [extracellular] + pmet_HMR_0345_REV [cytosol] => AMP [cytosol] + hexacosenoyl-CoA [cytosol] + PPi [cytosol]. (reversible) (No1), encoded by ACSL4.
- 0.0095785 prot_O95573 [extracellular] + pmet_HMR_0345_REV [cytosol] => AMP [cytosol] + hexacosenoyl-CoA [cytosol] + PPi [cytosol]. (reversible) (No2), encoded by ACSL3.
- 0.0095785 prot_P33121 [extracellular] + pmet_HMR_0345_REV [cytosol] => AMP [cytosol] + hexacosenoyl-CoA [cytosol] + PPi [cytosol]. (reversible) (No3), encoded by ACSL1.
- 0.00023148 prot_O95573 [extracellular] + pmet_HMR_0345 [cytosol] => ATP [cytosol] + CoA [cytosol] + ximenic acid [cytosol]. (No2), encoded by ACSL3.
- 0.00023148 prot_P33121 [extracellular] + pmet_HMR_0345 [cytosol] => ATP [cytosol] + CoA [cytosol] + ximenic acid [cytosol]. (No3), encoded by ACSL1.
- AMP + linolenoyl-CoA + PPi => pmet_HMR_0349 in the cytosol. (arm), encoded by ACSL4 or ACSL3 or ACSL1.
- 0.00023148 prot_O60488 [extracellular] + pmet_HMR_0349 [cytosol] => ATP [cytosol] + CoA [cytosol] + linolenate [cytosol]. (No1), encoded by ACSL4.
- ATP + CoA + linolenate => pmet_HMR_0349_REV in the cytosol. (reversible) (arm), encoded by ACSL4 or ACSL3 or ACSL1.
- 0.0095785 prot_O60488 [extracellular] + pmet_HMR_0349_REV [cytosol] => AMP [cytosol] + linolenoyl-CoA [cytosol] + PPi [cytosol]. (reversible) (No1), encoded by ACSL4.
- 0.0095785 prot_O95573 [extracellular] + pmet_HMR_0349_REV [cytosol] => AMP [cytosol] + linolenoyl-CoA [cytosol] + PPi [cytosol]. (reversible) (No2), encoded by ACSL3.
- 0.0095785 prot_P33121 [extracellular] + pmet_HMR_0349_REV [cytosol] => AMP [cytosol] + linolenoyl-CoA [cytosol] + PPi [cytosol]. (reversible) (No3), encoded by ACSL1.
- 0.00023148 prot_O95573 [extracellular] + pmet_HMR_0349 [cytosol] => ATP [cytosol] + CoA [cytosol] + linolenate [cytosol]. (No2), encoded by ACSL3.
- 0.00023148 prot_P33121 [extracellular] + pmet_HMR_0349 [cytosol] => ATP [cytosol] + CoA [cytosol] + linolenate [cytosol]. (No3), encoded by ACSL1.
- (6Z,9Z,12Z,15Z)-octadecatetraenoyl-CoA + AMP + PPi => pmet_HMR_0353 in the cytosol. (arm), encoded by ACSL4 or ACSL3 or ACSL1.
- 0.00023148 prot_O60488 [extracellular] + pmet_HMR_0353 [cytosol] => ATP [cytosol] + CoA [cytosol] + stearidonic acid [cytosol]. (No1), encoded by ACSL4.
- ATP + CoA + stearidonic acid => pmet_HMR_0353_REV in the cytosol. (reversible) (arm), encoded by ACSL4 or ACSL3 or ACSL1.
- 0.0095785 prot_O60488 [extracellular] + pmet_HMR_0353_REV [cytosol] => (6Z,9Z,12Z,15Z)-octadecatetraenoyl-CoA [cytosol] + AMP [cytosol] + PPi [cytosol]. (reversible) (No1), encoded by ACSL4.
- 0.0095785 prot_O95573 [extracellular] + pmet_HMR_0353_REV [cytosol] => (6Z,9Z,12Z,15Z)-octadecatetraenoyl-CoA [cytosol] + AMP [cytosol] + PPi [cytosol]. (reversible) (No2), encoded by ACSL3.
- 0.0095785 prot_P33121 [extracellular] + pmet_HMR_0353_REV [cytosol] => (6Z,9Z,12Z,15Z)-octadecatetraenoyl-CoA [cytosol] + AMP [cytosol] + PPi [cytosol]. (reversible) (No3), encoded by ACSL1.
- 0.00023148 prot_O95573 [extracellular] + pmet_HMR_0353 [cytosol] => ATP [cytosol] + CoA [cytosol] + stearidonic acid [cytosol]. (No2), encoded by ACSL3.
- 0.00023148 prot_P33121 [extracellular] + pmet_HMR_0353 [cytosol] => ATP [cytosol] + CoA [cytosol] + stearidonic acid [cytosol]. (No3), encoded by ACSL1.
- (8Z,11Z,14Z,17Z)-eicosatetraenoyl-CoA + AMP + PPi => pmet_HMR_0357 in the cytosol. (arm), encoded by ACSL4 or ACSL3 or ACSL1.
- 0.00023148 prot_O60488 [extracellular] + pmet_HMR_0357 [cytosol] => ATP [cytosol] + CoA [cytosol] + omega-3-arachidonic acid [cytosol]. (No1), encoded by ACSL4.
- ATP + CoA + omega-3-arachidonic acid => pmet_HMR_0357_REV in the cytosol. (reversible) (arm), encoded by ACSL4 or ACSL3 or ACSL1.
- 0.0095785 prot_O60488 [extracellular] + pmet_HMR_0357_REV [cytosol] => (8Z,11Z,14Z,17Z)-eicosatetraenoyl-CoA [cytosol] + AMP [cytosol] + PPi [cytosol]. (reversible) (No1), encoded by ACSL4.
- 0.0095785 prot_O95573 [extracellular] + pmet_HMR_0357_REV [cytosol] => (8Z,11Z,14Z,17Z)-eicosatetraenoyl-CoA [cytosol] + AMP [cytosol] + PPi [cytosol]. (reversible) (No2), encoded by ACSL3.
- 0.0095785 prot_P33121 [extracellular] + pmet_HMR_0357_REV [cytosol] => (8Z,11Z,14Z,17Z)-eicosatetraenoyl-CoA [cytosol] + AMP [cytosol] + PPi [cytosol]. (reversible) (No3), encoded by ACSL1.
- 0.00023148 prot_O95573 [extracellular] + pmet_HMR_0357 [cytosol] => ATP [cytosol] + CoA [cytosol] + omega-3-arachidonic acid [cytosol]. (No2), encoded by ACSL3.
- 0.00023148 prot_P33121 [extracellular] + pmet_HMR_0357 [cytosol] => ATP [cytosol] + CoA [cytosol] + omega-3-arachidonic acid [cytosol]. (No3), encoded by ACSL1.
- (5Z,8Z,11Z,14Z,17Z)-eicosapentaenoyl-CoA + AMP + PPi => pmet_HMR_0361 in the cytosol. (arm), encoded by ACSL4 or ACSL3 or ACSL1.
- 0.00023148 prot_O60488 [extracellular] + pmet_HMR_0361 [cytosol] => ATP [cytosol] + CoA [cytosol] + EPA [cytosol]. (No1), encoded by ACSL4.
- ATP + CoA + EPA => pmet_HMR_0361_REV in the cytosol. (reversible) (arm), encoded by ACSL4 or ACSL3 or ACSL1.
- 0.0095785 prot_O60488 [extracellular] + pmet_HMR_0361_REV [cytosol] => (5Z,8Z,11Z,14Z,17Z)-eicosapentaenoyl-CoA [cytosol] + AMP [cytosol] + PPi [cytosol]. (reversible) (No1), encoded by ACSL4.
- 0.0095785 prot_O95573 [extracellular] + pmet_HMR_0361_REV [cytosol] => (5Z,8Z,11Z,14Z,17Z)-eicosapentaenoyl-CoA [cytosol] + AMP [cytosol] + PPi [cytosol]. (reversible) (No2), encoded by ACSL3.
- 0.0095785 prot_P33121 [extracellular] + pmet_HMR_0361_REV [cytosol] => (5Z,8Z,11Z,14Z,17Z)-eicosapentaenoyl-CoA [cytosol] + AMP [cytosol] + PPi [cytosol]. (reversible) (No3), encoded by ACSL1.
- 0.00023148 prot_O95573 [extracellular] + pmet_HMR_0361 [cytosol] => ATP [cytosol] + CoA [cytosol] + EPA [cytosol]. (No2), encoded by ACSL3.
- 0.00023148 prot_P33121 [extracellular] + pmet_HMR_0361 [cytosol] => ATP [cytosol] + CoA [cytosol] + EPA [cytosol]. (No3), encoded by ACSL1.
- (7Z,10Z,13Z,16Z,19Z)-docosapentaenoyl-CoA + AMP + PPi => pmet_HMR_0365 in the cytosol. (arm), encoded by ACSL4 or ACSL3 or ACSL1.
- 0.00023148 prot_O60488 [extracellular] + pmet_HMR_0365 [cytosol] => ATP [cytosol] + CoA [cytosol] + DPA [cytosol]. (No1), encoded by ACSL4.
- ATP + CoA + DPA => pmet_HMR_0365_REV in the cytosol. (reversible) (arm), encoded by ACSL4 or ACSL3 or ACSL1.
- 0.0095785 prot_O60488 [extracellular] + pmet_HMR_0365_REV [cytosol] => (7Z,10Z,13Z,16Z,19Z)-docosapentaenoyl-CoA [cytosol] + AMP [cytosol] + PPi [cytosol]. (reversible) (No1), encoded by ACSL4.
- 0.0095785 prot_O95573 [extracellular] + pmet_HMR_0365_REV [cytosol] => (7Z,10Z,13Z,16Z,19Z)-docosapentaenoyl-CoA [cytosol] + AMP [cytosol] + PPi [cytosol]. (reversible) (No2), encoded by ACSL3.
- 0.0095785 prot_P33121 [extracellular] + pmet_HMR_0365_REV [cytosol] => (7Z,10Z,13Z,16Z,19Z)-docosapentaenoyl-CoA [cytosol] + AMP [cytosol] + PPi [cytosol]. (reversible) (No3), encoded by ACSL1.
- 0.00023148 prot_O95573 [extracellular] + pmet_HMR_0365 [cytosol] => ATP [cytosol] + CoA [cytosol] + DPA [cytosol]. (No2), encoded by ACSL3.
- 0.00023148 prot_P33121 [extracellular] + pmet_HMR_0365 [cytosol] => ATP [cytosol] + CoA [cytosol] + DPA [cytosol]. (No3), encoded by ACSL1.
- (9Z,12Z,15Z,18Z,21Z)-TPA + ATP + CoA => pmet_HMR_0369 in the cytosol. (arm), encoded by ACSL4 or ACSL3 or ACSL1.
- 0.0095785 prot_O60488 [extracellular] + pmet_HMR_0369 [cytosol] => (9Z,12Z,15Z,18Z,21Z)-tetracosapentaenoyl-CoA [cytosol] + AMP [cytosol] + PPi [cytosol]. (No1), encoded by ACSL4.
- (9Z,12Z,15Z,18Z,21Z)-tetracosapentaenoyl-CoA + AMP + PPi => pmet_HMR_0369_REV in the cytosol. (reversible) (arm), encoded by ACSL4 or ACSL3 or ACSL1.
- 0.00023148 prot_O60488 [extracellular] + pmet_HMR_0369_REV [cytosol] => (9Z,12Z,15Z,18Z,21Z)-TPA [cytosol] + ATP [cytosol] + CoA [cytosol]. (reversible) (No1), encoded by ACSL4.
- 0.00023148 prot_O95573 [extracellular] + pmet_HMR_0369_REV [cytosol] => (9Z,12Z,15Z,18Z,21Z)-TPA [cytosol] + ATP [cytosol] + CoA [cytosol]. (reversible) (No2), encoded by ACSL3.
- 0.00023148 prot_P33121 [extracellular] + pmet_HMR_0369_REV [cytosol] => (9Z,12Z,15Z,18Z,21Z)-TPA [cytosol] + ATP [cytosol] + CoA [cytosol]. (reversible) (No3), encoded by ACSL1.
- 0.0095785 prot_O95573 [extracellular] + pmet_HMR_0369 [cytosol] => (9Z,12Z,15Z,18Z,21Z)-tetracosapentaenoyl-CoA [cytosol] + AMP [cytosol] + PPi [cytosol]. (No2), encoded by ACSL3.
- 0.0095785 prot_P33121 [extracellular] + pmet_HMR_0369 [cytosol] => (9Z,12Z,15Z,18Z,21Z)-tetracosapentaenoyl-CoA [cytosol] + AMP [cytosol] + PPi [cytosol]. (No3), encoded by ACSL1.
- (6Z,9Z,12Z,15Z,18Z,21Z)-THA + ATP + CoA => pmet_HMR_0373 in the cytosol. (arm), encoded by ACSL4 or ACSL3 or ACSL1.
- 0.0095785 prot_O60488 [extracellular] + pmet_HMR_0373 [cytosol] => (6Z,9Z,12Z,15Z,18Z,21Z)-tetracosahexaenoyl-CoA [cytosol] + AMP [cytosol] + PPi [cytosol]. (No1), encoded by ACSL4.
- (6Z,9Z,12Z,15Z,18Z,21Z)-tetracosahexaenoyl-CoA + AMP + PPi => pmet_HMR_0373_REV in the cytosol. (reversible) (arm), encoded by ACSL4 or ACSL3 or ACSL1.
- 0.00023148 prot_O60488 [extracellular] + pmet_HMR_0373_REV [cytosol] => (6Z,9Z,12Z,15Z,18Z,21Z)-THA [cytosol] + ATP [cytosol] + CoA [cytosol]. (reversible) (No1), encoded by ACSL4.
- 0.00023148 prot_O95573 [extracellular] + pmet_HMR_0373_REV [cytosol] => (6Z,9Z,12Z,15Z,18Z,21Z)-THA [cytosol] + ATP [cytosol] + CoA [cytosol]. (reversible) (No2), encoded by ACSL3.
- 0.00023148 prot_P33121 [extracellular] + pmet_HMR_0373_REV [cytosol] => (6Z,9Z,12Z,15Z,18Z,21Z)-THA [cytosol] + ATP [cytosol] + CoA [cytosol]. (reversible) (No3), encoded by ACSL1.
- 0.0095785 prot_O95573 [extracellular] + pmet_HMR_0373 [cytosol] => (6Z,9Z,12Z,15Z,18Z,21Z)-tetracosahexaenoyl-CoA [cytosol] + AMP [cytosol] + PPi [cytosol]. (No2), encoded by ACSL3.
- 0.0095785 prot_P33121 [extracellular] + pmet_HMR_0373 [cytosol] => (6Z,9Z,12Z,15Z,18Z,21Z)-tetracosahexaenoyl-CoA [cytosol] + AMP [cytosol] + PPi [cytosol]. (No3), encoded by ACSL1.
- (4Z,7Z,10Z,13Z,16Z,19Z)-docosahexaenoyl-CoA + AMP + PPi => pmet_HMR_0377 in the cytosol. (arm), encoded by ACSL4 or ACSL3 or ACSL1.
- 0.00023148 prot_O60488 [extracellular] + pmet_HMR_0377 [cytosol] => ATP [cytosol] + CoA [cytosol] + DHA [cytosol]. (No1), encoded by ACSL4.
- ATP + CoA + DHA => pmet_HMR_0377_REV in the cytosol. (reversible) (arm), encoded by ACSL4 or ACSL3 or ACSL1.
- 0.0095785 prot_O60488 [extracellular] + pmet_HMR_0377_REV [cytosol] => (4Z,7Z,10Z,13Z,16Z,19Z)-docosahexaenoyl-CoA [cytosol] + AMP [cytosol] + PPi [cytosol]. (reversible) (No1), encoded by ACSL4.
- 0.0095785 prot_O95573 [extracellular] + pmet_HMR_0377_REV [cytosol] => (4Z,7Z,10Z,13Z,16Z,19Z)-docosahexaenoyl-CoA [cytosol] + AMP [cytosol] + PPi [cytosol]. (reversible) (No2), encoded by ACSL3.
- 0.0095785 prot_P33121 [extracellular] + pmet_HMR_0377_REV [cytosol] => (4Z,7Z,10Z,13Z,16Z,19Z)-docosahexaenoyl-CoA [cytosol] + AMP [cytosol] + PPi [cytosol]. (reversible) (No3), encoded by ACSL1.
- 0.00023148 prot_O95573 [extracellular] + pmet_HMR_0377 [cytosol] => ATP [cytosol] + CoA [cytosol] + DHA [cytosol]. (No2), encoded by ACSL3.
- 0.00023148 prot_P33121 [extracellular] + pmet_HMR_0377 [cytosol] => ATP [cytosol] + CoA [cytosol] + DHA [cytosol]. (No3), encoded by ACSL1.
- (11Z,14Z,17Z)-eicosatrienoic acid + ATP + CoA => pmet_HMR_0381 in the cytosol. (arm), encoded by ACSL4 or ACSL3 or ACSL1.
- 0.0095785 prot_O60488 [extracellular] + pmet_HMR_0381 [cytosol] => (11Z,14Z,17Z)-eicosatrienoyl-CoA [cytosol] + AMP [cytosol] + PPi [cytosol]. (No1), encoded by ACSL4.
- (11Z,14Z,17Z)-eicosatrienoyl-CoA + AMP + PPi => pmet_HMR_0381_REV in the cytosol. (reversible) (arm), encoded by ACSL4 or ACSL3 or ACSL1.
- 0.00023148 prot_O60488 [extracellular] + pmet_HMR_0381_REV [cytosol] => (11Z,14Z,17Z)-eicosatrienoic acid [cytosol] + ATP [cytosol] + CoA [cytosol]. (reversible) (No1), encoded by ACSL4.
- 0.00023148 prot_O95573 [extracellular] + pmet_HMR_0381_REV [cytosol] => (11Z,14Z,17Z)-eicosatrienoic acid [cytosol] + ATP [cytosol] + CoA [cytosol]. (reversible) (No2), encoded by ACSL3.
- 0.00023148 prot_P33121 [extracellular] + pmet_HMR_0381_REV [cytosol] => (11Z,14Z,17Z)-eicosatrienoic acid [cytosol] + ATP [cytosol] + CoA [cytosol]. (reversible) (No3), encoded by ACSL1.
- 0.0095785 prot_O95573 [extracellular] + pmet_HMR_0381 [cytosol] => (11Z,14Z,17Z)-eicosatrienoyl-CoA [cytosol] + AMP [cytosol] + PPi [cytosol]. (No2), encoded by ACSL3.
- 0.0095785 prot_P33121 [extracellular] + pmet_HMR_0381 [cytosol] => (11Z,14Z,17Z)-eicosatrienoyl-CoA [cytosol] + AMP [cytosol] + PPi [cytosol]. (No3), encoded by ACSL1.
- 13,16,19-docosatrienoic acid + ATP + CoA => pmet_HMR_0385 in the cytosol. (arm), encoded by ACSL4 or ACSL3 or ACSL1.
- 0.0095785 prot_O60488 [extracellular] + pmet_HMR_0385 [cytosol] => 13,16,19-docosatrienoyl-CoA [cytosol] + AMP [cytosol] + PPi [cytosol]. (No1), encoded by ACSL4.
- 13,16,19-docosatrienoyl-CoA + AMP + PPi => pmet_HMR_0385_REV in the cytosol. (reversible) (arm), encoded by ACSL4 or ACSL3 or ACSL1.
- 0.00023148 prot_O60488 [extracellular] + pmet_HMR_0385_REV [cytosol] => 13,16,19-docosatrienoic acid [cytosol] + ATP [cytosol] + CoA [cytosol]. (reversible) (No1), encoded by ACSL4.
- 0.00023148 prot_O95573 [extracellular] + pmet_HMR_0385_REV [cytosol] => 13,16,19-docosatrienoic acid [cytosol] + ATP [cytosol] + CoA [cytosol]. (reversible) (No2), encoded by ACSL3.
- 0.00023148 prot_P33121 [extracellular] + pmet_HMR_0385_REV [cytosol] => 13,16,19-docosatrienoic acid [cytosol] + ATP [cytosol] + CoA [cytosol]. (reversible) (No3), encoded by ACSL1.
- 0.0095785 prot_O95573 [extracellular] + pmet_HMR_0385 [cytosol] => 13,16,19-docosatrienoyl-CoA [cytosol] + AMP [cytosol] + PPi [cytosol]. (No2), encoded by ACSL3.
- 0.0095785 prot_P33121 [extracellular] + pmet_HMR_0385 [cytosol] => 13,16,19-docosatrienoyl-CoA [cytosol] + AMP [cytosol] + PPi [cytosol]. (No3), encoded by ACSL1.
- 10,13,16,19-docosatetraenoic acid + ATP + CoA => pmet_HMR_0389 in the cytosol. (arm), encoded by ACSL4 or ACSL3 or ACSL1.
- 0.0095785 prot_O60488 [extracellular] + pmet_HMR_0389 [cytosol] => 10,13,16,19-docosatetraenoyl-CoA [cytosol] + AMP [cytosol] + PPi [cytosol]. (No1), encoded by ACSL4.
- 10,13,16,19-docosatetraenoyl-CoA + AMP + PPi => pmet_HMR_0389_REV in the cytosol. (reversible) (arm), encoded by ACSL4 or ACSL3 or ACSL1.
- 0.00023148 prot_O60488 [extracellular] + pmet_HMR_0389_REV [cytosol] => 10,13,16,19-docosatetraenoic acid [cytosol] + ATP [cytosol] + CoA [cytosol]. (reversible) (No1), encoded by ACSL4.
- 0.00023148 prot_O95573 [extracellular] + pmet_HMR_0389_REV [cytosol] => 10,13,16,19-docosatetraenoic acid [cytosol] + ATP [cytosol] + CoA [cytosol]. (reversible) (No2), encoded by ACSL3.
- 0.00023148 prot_P33121 [extracellular] + pmet_HMR_0389_REV [cytosol] => 10,13,16,19-docosatetraenoic acid [cytosol] + ATP [cytosol] + CoA [cytosol]. (reversible) (No3), encoded by ACSL1.
- 0.0095785 prot_O95573 [extracellular] + pmet_HMR_0389 [cytosol] => 10,13,16,19-docosatetraenoyl-CoA [cytosol] + AMP [cytosol] + PPi [cytosol]. (No2), encoded by ACSL3.
- 0.0095785 prot_P33121 [extracellular] + pmet_HMR_0389 [cytosol] => 10,13,16,19-docosatetraenoyl-CoA [cytosol] + AMP [cytosol] + PPi [cytosol]. (No3), encoded by ACSL1.
- 12,15,18,21-tetracosatetraenoic acid + ATP + CoA => pmet_HMR_0393 in the cytosol. (arm), encoded by ACSL4 or ACSL3 or ACSL1.
- 0.0095785 prot_O60488 [extracellular] + pmet_HMR_0393 [cytosol] => 12,15,18,21-tetracosatetraenoyl-CoA [cytosol] + AMP [cytosol] + PPi [cytosol]. (No1), encoded by ACSL4.
- 12,15,18,21-tetracosatetraenoyl-CoA + AMP + PPi => pmet_HMR_0393_REV in the cytosol. (reversible) (arm), encoded by ACSL4 or ACSL3 or ACSL1.
- 0.00023148 prot_O60488 [extracellular] + pmet_HMR_0393_REV [cytosol] => 12,15,18,21-tetracosatetraenoic acid [cytosol] + ATP [cytosol] + CoA [cytosol]. (reversible) (No1), encoded by ACSL4.
- 0.00023148 prot_O95573 [extracellular] + pmet_HMR_0393_REV [cytosol] => 12,15,18,21-tetracosatetraenoic acid [cytosol] + ATP [cytosol] + CoA [cytosol]. (reversible) (No2), encoded by ACSL3.
- 0.00023148 prot_P33121 [extracellular] + pmet_HMR_0393_REV [cytosol] => 12,15,18,21-tetracosatetraenoic acid [cytosol] + ATP [cytosol] + CoA [cytosol]. (reversible) (No3), encoded by ACSL1.
- 0.0095785 prot_O95573 [extracellular] + pmet_HMR_0393 [cytosol] => 12,15,18,21-tetracosatetraenoyl-CoA [cytosol] + AMP [cytosol] + PPi [cytosol]. (No2), encoded by ACSL3.
- 0.0095785 prot_P33121 [extracellular] + pmet_HMR_0393 [cytosol] => 12,15,18,21-tetracosatetraenoyl-CoA [cytosol] + AMP [cytosol] + PPi [cytosol]. (No3), encoded by ACSL1.
- AMP + linoleoyl-CoA + PPi => pmet_HMR_0397 in the cytosol. (arm), encoded by ACSL4 or ACSL3 or ACSL1.
- 0.00023148 prot_O60488 [extracellular] + pmet_HMR_0397 [cytosol] => ATP [cytosol] + CoA [cytosol] + linoleate [cytosol]. (No1), encoded by ACSL4.
- ATP + CoA + linoleate => pmet_HMR_0397_REV in the cytosol. (reversible) (arm), encoded by ACSL4 or ACSL3 or ACSL1.
- 0.0095785 prot_O60488 [extracellular] + pmet_HMR_0397_REV [cytosol] => AMP [cytosol] + linoleoyl-CoA [cytosol] + PPi [cytosol]. (reversible) (No1), encoded by ACSL4.
- 0.0095785 prot_O95573 [extracellular] + pmet_HMR_0397_REV [cytosol] => AMP [cytosol] + linoleoyl-CoA [cytosol] + PPi [cytosol]. (reversible) (No2), encoded by ACSL3.
- 0.0095785 prot_P33121 [extracellular] + pmet_HMR_0397_REV [cytosol] => AMP [cytosol] + linoleoyl-CoA [cytosol] + PPi [cytosol]. (reversible) (No3), encoded by ACSL1.
- 0.00023148 prot_O95573 [extracellular] + pmet_HMR_0397 [cytosol] => ATP [cytosol] + CoA [cytosol] + linoleate [cytosol]. (No2), encoded by ACSL3.
- 0.00023148 prot_P33121 [extracellular] + pmet_HMR_0397 [cytosol] => ATP [cytosol] + CoA [cytosol] + linoleate [cytosol]. (No3), encoded by ACSL1.
- AMP + gamma-linolenoyl-CoA + PPi => pmet_HMR_0401 in the cytosol. (arm), encoded by ACSL4 or ACSL3 or ACSL1.
- 0.00023148 prot_O60488 [extracellular] + pmet_HMR_0401 [cytosol] => ATP [cytosol] + CoA [cytosol] + gamma-linolenate [cytosol]. (No1), encoded by ACSL4.
- ATP + CoA + gamma-linolenate => pmet_HMR_0401_REV in the cytosol. (reversible) (arm), encoded by ACSL4 or ACSL3 or ACSL1.
- 0.0095785 prot_O60488 [extracellular] + pmet_HMR_0401_REV [cytosol] => AMP [cytosol] + gamma-linolenoyl-CoA [cytosol] + PPi [cytosol]. (reversible) (No1), encoded by ACSL4.
- 0.0095785 prot_O95573 [extracellular] + pmet_HMR_0401_REV [cytosol] => AMP [cytosol] + gamma-linolenoyl-CoA [cytosol] + PPi [cytosol]. (reversible) (No2), encoded by ACSL3.
- 0.0095785 prot_P33121 [extracellular] + pmet_HMR_0401_REV [cytosol] => AMP [cytosol] + gamma-linolenoyl-CoA [cytosol] + PPi [cytosol]. (reversible) (No3), encoded by ACSL1.
- 0.00023148 prot_O95573 [extracellular] + pmet_HMR_0401 [cytosol] => ATP [cytosol] + CoA [cytosol] + gamma-linolenate [cytosol]. (No2), encoded by ACSL3.
- 0.00023148 prot_P33121 [extracellular] + pmet_HMR_0401 [cytosol] => ATP [cytosol] + CoA [cytosol] + gamma-linolenate [cytosol]. (No3), encoded by ACSL1.
- AMP + dihomo-gamma-linolenoyl-CoA + PPi => pmet_HMR_0405 in the cytosol. (arm), encoded by ACSL4 or ACSL3 or ACSL1.
- 0.00023148 prot_O60488 [extracellular] + pmet_HMR_0405 [cytosol] => ATP [cytosol] + CoA [cytosol] + dihomo-gamma-linolenate [cytosol]. (No1), encoded by ACSL4.
- ATP + CoA + dihomo-gamma-linolenate => pmet_HMR_0405_REV in the cytosol. (reversible) (arm), encoded by ACSL4 or ACSL3 or ACSL1.
- 0.0095785 prot_O60488 [extracellular] + pmet_HMR_0405_REV [cytosol] => AMP [cytosol] + dihomo-gamma-linolenoyl-CoA [cytosol] + PPi [cytosol]. (reversible) (No1), encoded by ACSL4.
- 0.0095785 prot_O95573 [extracellular] + pmet_HMR_0405_REV [cytosol] => AMP [cytosol] + dihomo-gamma-linolenoyl-CoA [cytosol] + PPi [cytosol]. (reversible) (No2), encoded by ACSL3.
- 0.0095785 prot_P33121 [extracellular] + pmet_HMR_0405_REV [cytosol] => AMP [cytosol] + dihomo-gamma-linolenoyl-CoA [cytosol] + PPi [cytosol]. (reversible) (No3), encoded by ACSL1.
- 0.00023148 prot_O95573 [extracellular] + pmet_HMR_0405 [cytosol] => ATP [cytosol] + CoA [cytosol] + dihomo-gamma-linolenate [cytosol]. (No2), encoded by ACSL3.
- 0.00023148 prot_P33121 [extracellular] + pmet_HMR_0405 [cytosol] => ATP [cytosol] + CoA [cytosol] + dihomo-gamma-linolenate [cytosol]. (No3), encoded by ACSL1.
- AMP + arachidonyl-CoA + PPi => pmet_HMR_0409 in the cytosol. (arm), encoded by ACSL4 or ACSL3 or ACSL1.
- 0.00023148 prot_O60488 [extracellular] + pmet_HMR_0409 [cytosol] => arachidonate [cytosol] + ATP [cytosol] + CoA [cytosol]. (No1), encoded by ACSL4.
- arachidonate + ATP + CoA => pmet_HMR_0409_REV in the cytosol. (reversible) (arm), encoded by ACSL4 or ACSL3 or ACSL1.
- 0.0095785 prot_O60488 [extracellular] + pmet_HMR_0409_REV [cytosol] => AMP [cytosol] + arachidonyl-CoA [cytosol] + PPi [cytosol]. (reversible) (No1), encoded by ACSL4.
- 0.0095785 prot_O95573 [extracellular] + pmet_HMR_0409_REV [cytosol] => AMP [cytosol] + arachidonyl-CoA [cytosol] + PPi [cytosol]. (reversible) (No2), encoded by ACSL3.
- 0.0095785 prot_P33121 [extracellular] + pmet_HMR_0409_REV [cytosol] => AMP [cytosol] + arachidonyl-CoA [cytosol] + PPi [cytosol]. (reversible) (No3), encoded by ACSL1.
- 0.00023148 prot_O95573 [extracellular] + pmet_HMR_0409 [cytosol] => arachidonate [cytosol] + ATP [cytosol] + CoA [cytosol]. (No2), encoded by ACSL3.
- 0.00023148 prot_P33121 [extracellular] + pmet_HMR_0409 [cytosol] => arachidonate [cytosol] + ATP [cytosol] + CoA [cytosol]. (No3), encoded by ACSL1.
- (7Z,10Z,13Z,16Z)-docosatetraenoyl-CoA + AMP + PPi => pmet_HMR_0413 in the cytosol. (arm), encoded by ACSL4 or ACSL3 or ACSL1.
- 0.00023148 prot_O60488 [extracellular] + pmet_HMR_0413 [cytosol] => adrenic acid [cytosol] + ATP [cytosol] + CoA [cytosol]. (No1), encoded by ACSL4.
- adrenic acid + ATP + CoA => pmet_HMR_0413_REV in the cytosol. (reversible) (arm), encoded by ACSL4 or ACSL3 or ACSL1.
- 0.0095785 prot_O60488 [extracellular] + pmet_HMR_0413_REV [cytosol] => (7Z,10Z,13Z,16Z)-docosatetraenoyl-CoA [cytosol] + AMP [cytosol] + PPi [cytosol]. (reversible) (No1), encoded by ACSL4.
- 0.0095785 prot_O95573 [extracellular] + pmet_HMR_0413_REV [cytosol] => (7Z,10Z,13Z,16Z)-docosatetraenoyl-CoA [cytosol] + AMP [cytosol] + PPi [cytosol]. (reversible) (No2), encoded by ACSL3.
- 0.0095785 prot_P33121 [extracellular] + pmet_HMR_0413_REV [cytosol] => (7Z,10Z,13Z,16Z)-docosatetraenoyl-CoA [cytosol] + AMP [cytosol] + PPi [cytosol]. (reversible) (No3), encoded by ACSL1.
- 0.00023148 prot_O95573 [extracellular] + pmet_HMR_0413 [cytosol] => adrenic acid [cytosol] + ATP [cytosol] + CoA [cytosol]. (No2), encoded by ACSL3.
- 0.00023148 prot_P33121 [extracellular] + pmet_HMR_0413 [cytosol] => adrenic acid [cytosol] + ATP [cytosol] + CoA [cytosol]. (No3), encoded by ACSL1.
- (9Z,12Z,15Z,18Z)-TTA + ATP + CoA => pmet_HMR_0417 in the cytosol. (arm), encoded by ACSL4 or ACSL3 or ACSL1.
- 0.0095785 prot_O60488 [extracellular] + pmet_HMR_0417 [cytosol] => (9Z,12Z,15Z,18Z)-tetracosatetraenoyl-CoA [cytosol] + AMP [cytosol] + PPi [cytosol]. (No1), encoded by ACSL4.
- (9Z,12Z,15Z,18Z)-tetracosatetraenoyl-CoA + AMP + PPi => pmet_HMR_0417_REV in the cytosol. (reversible) (arm), encoded by ACSL4 or ACSL3 or ACSL1.
- 0.00023148 prot_O60488 [extracellular] + pmet_HMR_0417_REV [cytosol] => (9Z,12Z,15Z,18Z)-TTA [cytosol] + ATP [cytosol] + CoA [cytosol]. (reversible) (No1), encoded by ACSL4.
- 0.00023148 prot_O95573 [extracellular] + pmet_HMR_0417_REV [cytosol] => (9Z,12Z,15Z,18Z)-TTA [cytosol] + ATP [cytosol] + CoA [cytosol]. (reversible) (No2), encoded by ACSL3.
- 0.00023148 prot_P33121 [extracellular] + pmet_HMR_0417_REV [cytosol] => (9Z,12Z,15Z,18Z)-TTA [cytosol] + ATP [cytosol] + CoA [cytosol]. (reversible) (No3), encoded by ACSL1.
- 0.0095785 prot_O95573 [extracellular] + pmet_HMR_0417 [cytosol] => (9Z,12Z,15Z,18Z)-tetracosatetraenoyl-CoA [cytosol] + AMP [cytosol] + PPi [cytosol]. (No2), encoded by ACSL3.
- 0.0095785 prot_P33121 [extracellular] + pmet_HMR_0417 [cytosol] => (9Z,12Z,15Z,18Z)-tetracosatetraenoyl-CoA [cytosol] + AMP [cytosol] + PPi [cytosol]. (No3), encoded by ACSL1.
- (6Z,9Z,12Z,15Z,18Z)-TPA + ATP + CoA => pmet_HMR_0421 in the cytosol. (arm), encoded by ACSL4 or ACSL3 or ACSL1.
- 0.0095785 prot_O60488 [extracellular] + pmet_HMR_0421 [cytosol] => (6Z,9Z,12Z,15Z,18Z)-tetracosapentaenoyl-CoA [cytosol] + AMP [cytosol] + PPi [cytosol]. (No1), encoded by ACSL4.
- (6Z,9Z,12Z,15Z,18Z)-tetracosapentaenoyl-CoA + AMP + PPi => pmet_HMR_0421_REV in the cytosol. (reversible) (arm), encoded by ACSL4 or ACSL3 or ACSL1.
- 0.00023148 prot_O60488 [extracellular] + pmet_HMR_0421_REV [cytosol] => (6Z,9Z,12Z,15Z,18Z)-TPA [cytosol] + ATP [cytosol] + CoA [cytosol]. (reversible) (No1), encoded by ACSL4.
- 0.00023148 prot_O95573 [extracellular] + pmet_HMR_0421_REV [cytosol] => (6Z,9Z,12Z,15Z,18Z)-TPA [cytosol] + ATP [cytosol] + CoA [cytosol]. (reversible) (No2), encoded by ACSL3.
- 0.00023148 prot_P33121 [extracellular] + pmet_HMR_0421_REV [cytosol] => (6Z,9Z,12Z,15Z,18Z)-TPA [cytosol] + ATP [cytosol] + CoA [cytosol]. (reversible) (No3), encoded by ACSL1.
- 0.0095785 prot_O95573 [extracellular] + pmet_HMR_0421 [cytosol] => (6Z,9Z,12Z,15Z,18Z)-tetracosapentaenoyl-CoA [cytosol] + AMP [cytosol] + PPi [cytosol]. (No2), encoded by ACSL3.
- 0.0095785 prot_P33121 [extracellular] + pmet_HMR_0421 [cytosol] => (6Z,9Z,12Z,15Z,18Z)-tetracosapentaenoyl-CoA [cytosol] + AMP [cytosol] + PPi [cytosol]. (No3), encoded by ACSL1.
- (4Z,7Z,10Z,13Z,16Z)-DPA + ATP + CoA => pmet_HMR_0425 in the cytosol. (arm), encoded by ACSL4 or ACSL3 or ACSL1.
- 0.0095785 prot_O60488 [extracellular] + pmet_HMR_0425 [cytosol] => (4Z,7Z,10Z,13Z,16Z)-docosapentaenoyl-CoA [cytosol] + AMP [cytosol] + PPi [cytosol]. (No1), encoded by ACSL4.
- (4Z,7Z,10Z,13Z,16Z)-docosapentaenoyl-CoA + AMP + PPi => pmet_HMR_0425_REV in the cytosol. (reversible) (arm), encoded by ACSL4 or ACSL3 or ACSL1.
- 0.00023148 prot_O60488 [extracellular] + pmet_HMR_0425_REV [cytosol] => (4Z,7Z,10Z,13Z,16Z)-DPA [cytosol] + ATP [cytosol] + CoA [cytosol]. (reversible) (No1), encoded by ACSL4.
- 0.00023148 prot_O95573 [extracellular] + pmet_HMR_0425_REV [cytosol] => (4Z,7Z,10Z,13Z,16Z)-DPA [cytosol] + ATP [cytosol] + CoA [cytosol]. (reversible) (No2), encoded by ACSL3.
- 0.00023148 prot_P33121 [extracellular] + pmet_HMR_0425_REV [cytosol] => (4Z,7Z,10Z,13Z,16Z)-DPA [cytosol] + ATP [cytosol] + CoA [cytosol]. (reversible) (No3), encoded by ACSL1.
- 0.0095785 prot_O95573 [extracellular] + pmet_HMR_0425 [cytosol] => (4Z,7Z,10Z,13Z,16Z)-docosapentaenoyl-CoA [cytosol] + AMP [cytosol] + PPi [cytosol]. (No2), encoded by ACSL3.
- 0.0095785 prot_P33121 [extracellular] + pmet_HMR_0425 [cytosol] => (4Z,7Z,10Z,13Z,16Z)-docosapentaenoyl-CoA [cytosol] + AMP [cytosol] + PPi [cytosol]. (No3), encoded by ACSL1.
- (11Z,14Z)-eicosadienoic acid + ATP + CoA => pmet_HMR_0429 in the cytosol. (arm), encoded by ACSL4 or ACSL3 or ACSL1.
- 0.0095785 prot_O60488 [extracellular] + pmet_HMR_0429 [cytosol] => (11Z,14Z)-eicosadienoyl-CoA [cytosol] + AMP [cytosol] + PPi [cytosol]. (No1), encoded by ACSL4.
- (11Z,14Z)-eicosadienoyl-CoA + AMP + PPi => pmet_HMR_0429_REV in the cytosol. (reversible) (arm), encoded by ACSL4 or ACSL3 or ACSL1.
- 0.00023148 prot_O60488 [extracellular] + pmet_HMR_0429_REV [cytosol] => (11Z,14Z)-eicosadienoic acid [cytosol] + ATP [cytosol] + CoA [cytosol]. (reversible) (No1), encoded by ACSL4.
- 0.00023148 prot_O95573 [extracellular] + pmet_HMR_0429_REV [cytosol] => (11Z,14Z)-eicosadienoic acid [cytosol] + ATP [cytosol] + CoA [cytosol]. (reversible) (No2), encoded by ACSL3.
- 0.00023148 prot_P33121 [extracellular] + pmet_HMR_0429_REV [cytosol] => (11Z,14Z)-eicosadienoic acid [cytosol] + ATP [cytosol] + CoA [cytosol]. (reversible) (No3), encoded by ACSL1.
- 0.0095785 prot_O95573 [extracellular] + pmet_HMR_0429 [cytosol] => (11Z,14Z)-eicosadienoyl-CoA [cytosol] + AMP [cytosol] + PPi [cytosol]. (No2), encoded by ACSL3.
- 0.0095785 prot_P33121 [extracellular] + pmet_HMR_0429 [cytosol] => (11Z,14Z)-eicosadienoyl-CoA [cytosol] + AMP [cytosol] + PPi [cytosol]. (No3), encoded by ACSL1.
- (13Z,16Z)-docosadienoic acid + ATP + CoA => pmet_HMR_0433 in the cytosol. (arm), encoded by ACSL4 or ACSL3 or ACSL1.
- 0.0095785 prot_O60488 [extracellular] + pmet_HMR_0433 [cytosol] => (13Z,16Z)-docosadienoyl-CoA [cytosol] + AMP [cytosol] + PPi [cytosol]. (No1), encoded by ACSL4.
- (13Z,16Z)-docosadienoyl-CoA + AMP + PPi => pmet_HMR_0433_REV in the cytosol. (reversible) (arm), encoded by ACSL4 or ACSL3 or ACSL1.
- 0.00023148 prot_O60488 [extracellular] + pmet_HMR_0433_REV [cytosol] => (13Z,16Z)-docosadienoic acid [cytosol] + ATP [cytosol] + CoA [cytosol]. (reversible) (No1), encoded by ACSL4.
- 0.00023148 prot_O95573 [extracellular] + pmet_HMR_0433_REV [cytosol] => (13Z,16Z)-docosadienoic acid [cytosol] + ATP [cytosol] + CoA [cytosol]. (reversible) (No2), encoded by ACSL3.
- 0.00023148 prot_P33121 [extracellular] + pmet_HMR_0433_REV [cytosol] => (13Z,16Z)-docosadienoic acid [cytosol] + ATP [cytosol] + CoA [cytosol]. (reversible) (No3), encoded by ACSL1.
- 0.0095785 prot_O95573 [extracellular] + pmet_HMR_0433 [cytosol] => (13Z,16Z)-docosadienoyl-CoA [cytosol] + AMP [cytosol] + PPi [cytosol]. (No2), encoded by ACSL3.
- 0.0095785 prot_P33121 [extracellular] + pmet_HMR_0433 [cytosol] => (13Z,16Z)-docosadienoyl-CoA [cytosol] + AMP [cytosol] + PPi [cytosol]. (No3), encoded by ACSL1.
- 10,13,16-docosatrienoyl-CoA + AMP + PPi => pmet_HMR_0437 in the cytosol. (arm), encoded by ACSL4 or ACSL3 or ACSL1.
- 0.00023148 prot_O60488 [extracellular] + pmet_HMR_0437 [cytosol] => 10,13,16-docosatriynoic acid [cytosol] + ATP [cytosol] + CoA [cytosol]. (No1), encoded by ACSL4.
- 10,13,16-docosatriynoic acid + ATP + CoA => pmet_HMR_0437_REV in the cytosol. (reversible) (arm), encoded by ACSL4 or ACSL3 or ACSL1.
- 0.0095785 prot_O60488 [extracellular] + pmet_HMR_0437_REV [cytosol] => 10,13,16-docosatrienoyl-CoA [cytosol] + AMP [cytosol] + PPi [cytosol]. (reversible) (No1), encoded by ACSL4.
- 0.0095785 prot_O95573 [extracellular] + pmet_HMR_0437_REV [cytosol] => 10,13,16-docosatrienoyl-CoA [cytosol] + AMP [cytosol] + PPi [cytosol]. (reversible) (No2), encoded by ACSL3.
- 0.0095785 prot_P33121 [extracellular] + pmet_HMR_0437_REV [cytosol] => 10,13,16-docosatrienoyl-CoA [cytosol] + AMP [cytosol] + PPi [cytosol]. (reversible) (No3), encoded by ACSL1.
- 0.00023148 prot_O95573 [extracellular] + pmet_HMR_0437 [cytosol] => 10,13,16-docosatriynoic acid [cytosol] + ATP [cytosol] + CoA [cytosol]. (No2), encoded by ACSL3.
- 0.00023148 prot_P33121 [extracellular] + pmet_HMR_0437 [cytosol] => 10,13,16-docosatriynoic acid [cytosol] + ATP [cytosol] + CoA [cytosol]. (No3), encoded by ACSL1.

Subsystem: Fatty acid activation (cytosolic)